AGORA2 Cutibacterium acnes HL053PA2: Sulfur metabolism
Organism: Cutibacterium acnes HL053PA2
6 reactions and 9 genes.

reaction | equation | compartment | EC | gene rule | PMID
S-Alkyl-L-cysteine S-oxide alkyl-sulfenate-lyase | S-Alkyl-L-cysteine S-oxide <=> 2-aminoacrylic acid + Alkyl sulfenate | cytosol | - | WP_002520374.1 | -
thiol-containing-reductant:hydroperoxide oxidoreductase | 2 Aryl thiol + Hydroperoxide <=> H2O + alcohol + Oxidized thiol-containing reductant (R-S-S-R) | cytosol | - | WP_002515818.1 or WP_002514430.1 or WP_002516758.1 | -
2-mercaptoethanesulfonate,acetoacetate:NADP+ oxidoreductase | Acetoacetate + Coenzyme M + NADP+ <=> CO2 + NADPH + 2-(2-Oxopropylthio)ethanesulfonate | cytosol | - | WP_002515813.1 | -
S-Methyl-3-phospho-1-thio-D-glycerate phosphohydrolase | H2O + S-Methyl-3-phospho-1-thio-D-glycerate <=> H+ + S-Methyl-1-thio-D-glycerate + phosphate | cytosol | - | HMPREF9565_RS08175 | -
Thioredoxin reductase (EC 1.8.1.9) | H+ + NADPH + Oxidized thioredoxin <=> NADP+ + Reduced thioredoxin | cytosol | 1.8.1.9 | HMPREF9565_RS08240 | -
Thiosulfate thiol sulfurtransferase | 2 Reduced glutathione + thiosulfate(2-) <=> Oxidized glutathione + Hydrogen sulfide + Sulfite | cytosol | - | WP_002516976.1 or HMPREF9565_RS03565 | -

Genes: WP_002520374.1, WP_002515818.1, WP_002514430.1, WP_002516758.1, WP_002515813.1, HMPREF9565_RS08175, HMPREF9565_RS08240, WP_002516976.1, HMPREF9565_RS03565